BiGGr 562_59215: Lipopolysaccharide Biosynthesis / Recycling
Organism: Escherichia coli (genome 562.59215)
22 reactions and 23 genes.
The model file names no subsystems; reactions are grouped by the subsystem or pathway that their identifiers have in BiGG, VMH, KEGG or MetaCyc, so a group may be only a fragment of its pathway.

1. Tetraacyldisaccharide 4'kinase (TDSK), EC 2.7.1.130
   ATP(4-) + 2,3,2',3'-tetrakis(3-hydroxytetradecanoyl)-alpha-D-glucosaminyl-1,6-beta-D-glucosamine 1-phosphate(2-) => ADP(3-) + hydron + lipid IVA(4-)  (cytosol)
   Genes: OOONHCIN_02609

2. D-glycero-D-manno-hepose 1-phosphate adenyltransferase (GMHEPAT), EC 2.7.7.70
   ATP(4-) + D-glycero-beta-D-manno-heptose 1-phosphate(2-) + hydron => ADP-D-glycero-beta-D-manno-heptose(2-) + diphosphate(3-)  (cytosol)
   Genes: OOONHCIN_00243

3. ADP-D-glycero-D-manno-heptose epimerase (AGMHE), EC 5.1.3.20
   ADP-D-glycero-beta-D-manno-heptose(2-) => ADP-L-glycero-beta-D-manno-heptose(2-)  (cytosol)
   Genes: OOONHCIN_04481

4. heptosyltransferase I (LPS core synthesis) (HEPT1), EC 2.4
   ADP-L-glycero-beta-D-manno-heptose(2-) + (Kdo)2-lipid A(6-) (E. coli) => ADP(3-) + hydron + heptosyl-(KDO)2-lipid A(6-)  (cytosol)
   Genes: OOONHCIN_04479

5. 3-deoxy-D-manno-octulosonic acid transferase (MOAT), EC 2.4.99.12
   CMP-3-deoxy-beta-D-manno-octulosonate(2-) + lipid IVA(4-) => cytidine 5'-monophosphate(2-) + hydron + (KDO)-lipid IVA(5-)  (cytosol)
   Genes: OOONHCIN_04466

6. 3-deoxy-D-manno-octulosonic acid transferase (MOAT2), EC 2.4.99.13
   CMP-3-deoxy-beta-D-manno-octulosonate(2-) + (KDO)-lipid IVA(5-) => cytidine 5'-monophosphate(2-) + hydron + (KDO)2-lipid IVA(6-)  (cytosol)
   Genes: OOONHCIN_04466

7. sedoheptulose 7-phosphate isomerase (S7PI), EC 5.3.1.28
   sedoheptulose 7-phosphate(2-) => D-glycero-D-manno-heptose 7-phosphate(2-)  (cytosol)
   Genes: OOONHCIN_03342

8. D-glycero-D-manno-heptose 7-phosphate kinase (GMHEPK)
   ATP(4-) + D-glycero-D-manno-heptose 7-phosphate(2-) => ADP(3-) + D-glycero-beta-D-manno-heptose 1,7-bisphosphate(4-) + hydron  (cytosol)
   Genes: OOONHCIN_00243

9. D-glycero-D-manno-heptose 1,7-bisphosphate phosphatase (GMHEPPA)
   D-glycero-beta-D-manno-heptose 1,7-bisphosphate(4-) + H2O => D-glycero-beta-D-manno-heptose 1-phosphate(2-) + phosphate  (cytosol)
   Genes: OOONHCIN_03396

10. 3-deoxy -D-manno-octulosonic -acid 8-phosphate synthase (KDOPS), EC 2.5.1.55
   aldehydo-D-arabinose 5-phosphate(2-) + H2O + phosphonatoenolpyruvate => 3-deoxy-alpha-D-manno-2-octulosonate-8-phosphate(3-) + phosphate  (cytosol)
   Genes: OOONHCIN_02318

11. 3-deoxy-manno-octulosonate-8-phosphatase (KDOPP), EC 3.1.3.45
   H2O + 3-deoxy-alpha-D-manno-2-octulosonate-8-phosphate(3-) => 3-deoxy-alpha-D-manno-oct-2-ulosonate + phosphate  (cytosol)
   Genes: OOONHCIN_03942

12. 3-deoxy-manno-octulosonate cytidylyltransferase (KDOCT2), EC 2.7.7.38
   CTP(4-) + 3-deoxy-alpha-D-manno-oct-2-ulosonate => CMP-3-deoxy-beta-D-manno-octulosonate(2-) + diphosphate(3-)  (cytosol)
   Genes: OOONHCIN_02606

13. UDP-3-O-acetylglucosamine deacetylase (UHGADA), EC 3.5.1.108
   H2O + UDP-3-O-[(3R)-3-hydroxytetradecanoyl]-N-acetylglucosamine(2-) => acetate + UDP-3-O-[(3R)-3-hydroxytetradecanoyl]-alpha-D-glucosamine(1-)  (cytosol)
   Genes: OOONHCIN_03556

14. lipid A transport via ABC system (periplasm) (LIPAabcpp)
   ATP(4-) [cytosol] + H2O [cytosol] + (Kdo)2-lipid A(6-) (E. coli) [cytosol] => ADP(3-) [cytosol] + hydron [cytosol] + (Kdo)2-lipid A(6-) (E. coli) [periplasm] + phosphate [cytosol]
   Genes: OOONHCIN_02610

15. lipid A transport via ABC system (periplasm to extracellular) (LIPAabctex)
   ATP(4-) [cytosol] + H2O [cytosol] + (Kdo)2-lipid A(6-) (E. coli) [periplasm] => ADP(3-) [cytosol] + hydron [cytosol] + (Kdo)2-lipid A(6-) (E. coli) [extracellular space] + phosphate [cytosol]
   Genes: OOONHCIN_03770 and OOONHCIN_03771 and OOONHCIN_03943 and OOONHCIN_03945 and OOONHCIN_03944 and OOONHCIN_03595 and OOONHCIN_02966

16. enterobacterial common antigen transferase (flippase, cytoplasm to periplasm) (ECAtpp)
   alpha-D-FucNAc4-(1->4)-beta-D-ManNAcA-(1->4)-D-GlcNAc-undecaprenyl diphosphate(3-) [cytosol] => alpha-D-FucNAc4-(1->4)-beta-D-ManNAcA-(1->4)-D-GlcNAc-undecaprenyl diphosphate(3-) [periplasm]
   Genes: OOONHCIN_04550

17. UDP-glucuronate C-4'' decarboxylase (UDPGDC), EC 1.1.1.305
   NAD(1-) + UDP-alpha-D-glucuronate(3-) => CO2 + NADH(2-) + UDP-beta-L-threo-pentopyranos-4-ulose(2-)  (cytosol)
   Genes: OOONHCIN_00969

18. UDP-4''-ketopentose:UDP-4-amino-4-deoxy-L-arabinose aminotransferase (UDPKAAT), EC 2.6.1.87
   L-glutamate(1-) + UDP-beta-L-threo-pentopyranos-4-ulose(2-) <=> 2-oxoglutarate(2-) + UDP-4-amino-4-deoxy-beta-L-arabinopyranose(1-)  (cytosol)
   Genes: OOONHCIN_01293

19. UDP-L-Ara4N formyltransferase (ULA4NFT), EC 2.1.2.13
   (6R)-10-formyltetrahydrofolate(2-) + UDP-4-amino-4-deoxy-beta-L-arabinopyranose(1-) => hydron + (6S)-5,6,7,8-tetrahydrofolate(2-) + UDP-4-deoxy-4-formamido-beta-L-arabinopyranose(2-)  (cytosol)
   Genes: OOONHCIN_00969

20. undecaprenyl phosphate transport (cytoplasm to periplasm) (UDCPPtppi)
   ditrans,polycis-undecaprenyl phosphate(2-) [periplasm] => ditrans,polycis-undecaprenyl phosphate(2-) [cytosol]

21. KDO(2)-lipid IV A transport via ABC system (periplasm to extracellular) (K2L4Aabctex)
   ATP(4-) [cytosol] + H2O [cytosol] + (KDO)2-lipid IVA(6-) [periplasm] => ADP(3-) [cytosol] + hydron [cytosol] + (KDO)2-lipid IVA(6-) [extracellular space] + phosphate [cytosol]
   Genes: OOONHCIN_03770 and OOONHCIN_03771 and OOONHCIN_03943 and OOONHCIN_03945 and OOONHCIN_03944 and OOONHCIN_03595 and OOONHCIN_02966

22. 3-hydroxybenzoyl-CoA thioesterase (3HBZCT)
   3-hydroxybenzoyl-CoA(4-) + H2O => 3-hydroxybenzoic acid + coenzyme A(4-)  (cytosol)
   Genes: OOONHCIN_03014